One subsystem of bin20.fa_assembly.RAST.mdl (vicru93/Community-scale-metabolic-modelling-in-AD), a genome-scale metabolic model of an organism or community that the file does not name: 3 reactions and 7 genes.
The model file names no subsystems; reactions are grouped by the subsystem or pathway that their identifiers have in BiGG, VMH, KEGG or MetaCyc, so a group may be only a fragment of its pathway.

1. Glutathione:hydrogen-peroxide oxidoreductase, EC 1.11.1.9
   H2O2 + 2 GSH → 2 H2O + Oxidized glutathione  (cytosol)
   Genes: bin20.fa_assembly.RAST.CDS.1085
   Rhea 16834, 16836; KEGG R00274; MetaNetX MNXR100446

2. glutathione gamma-glutamylaminopeptidase, EC 3.4.19.13, 2.3.2.2
   H2O + GSH ⇌ L-Glutamate + Cys-Gly  (cytosol)
   Genes: bin20.fa_assembly.RAST.CDS.1181 and bin20.fa_assembly.RAST.CDS.1071 and bin20.fa_assembly.RAST.CDS.561 and bin20.fa_assembly.RAST.CDS.1179
   Rhea 28810; KEGG R00494; MetaNetX MNXR100136

3. L-cysteinylglycine dipeptidase, EC 3.4.11.1, 3.4.11.2, 3.4.11.23, 3.4.13.-, 3.4.13.18
   H2O + Cys-Gly ⇌ Glycine + L-Cysteine  (cytosol)
   Genes: bin20.fa_assembly.RAST.CDS.1220 and bin20.fa_assembly.RAST.CDS.1220_mRNA
   Rhea 28786, 28784; KEGG R00899; MetaNetX MNXR95828

Subsystem: Glutathione metabolism